Aflatoxin biosynthesis in Pseudomonas putida (strain BIRD-1)
Subsystem of Path2Models BMID000000142402, a genome-scale metabolic model of Pseudomonas putida (strain BIRD-1). It holds 1 reaction and 4 genes.
The model assigns no subsystems; reactions are grouped by the KEGG pathway of their KEGG reaction, so a group may be only a fragment of its pathway. Arrows are two-way because the pipeline did not curate directions.

1. Acetyl-CoA:carbon-dioxide ligase (ADP-forming), EC 6.4.1.2
   H(+) + malonyl-CoA(5-) + ADP + phosphate ⇌ acetyl-CoA(4-) + ATP + bicarbonate  (intracellular)
   Genes: PPUBIRD1_0608 or PPUBIRD1_0609 or PPUBIRD1_3674 or PPUBIRD1_4008
   KEGG R00742

Genes: PPUBIRD1_0608, PPUBIRD1_0609, PPUBIRD1_3674, PPUBIRD1_4008